One subsystem of output (mishakula-group/BioEMMA_article), a genome-scale metabolic model of an organism or community that the file does not name: 15 reactions and 12 genes.

1. (S)-malate:NAD+ oxidoreductase, EC 1.1.1.37
   NAD + L-Malate <-> H+ + NADH + Oxaloacetate  (cytosol)
   Genes: BJKHBEAE_03442

2. (S)-Malate:CoA ligase (ADP-forming), EC 6.2.1.9
   ATP + CoA + L-Malate -> Phosphate + ADP + Malyl-CoA  (cytosol)
   Genes: BJKHBEAE_03638 and BJKHBEAE_03639

3. D-Glycerate:NAD+ 2-oxidoreductase, EC 1.1.1.81
   NAD + Glycerate <-> H+ + NADH + Hydroxypyruvate  (cytosol)
   Genes: BJKHBEAE_01308 or BJKHBEAE_03002

4. D-Glycerate:NADP+ 2-oxidoreductase, EC 1.1.1.81
   NADP + Glycerate <-> H+ + NADPH + Hydroxypyruvate  (cytosol)
   Genes: BJKHBEAE_01308 or BJKHBEAE_03002

5. 3-phospho-D-glycerate 1,2-phosphomutase, EC 5.4.2.11
   H+ + 1,3-Bisphospho-D-glycerate -> DPG  (cytosol)
   Genes: BJKHBEAE_00648

6. 2,3-bisphospho-D-glycerate 2-phosphohydrolase, EC 5.4.2.11
   H2O + DPG -> Phosphate + 2 H+ + 3-Phosphoglycerate  (cytosol)
   Genes: BJKHBEAE_00648

7. 2-Phospho-D-glycerate 2,3-phosphomutase, EC 5.4.2.12
   2-Phospho-D-glycerate <-> 3-Phosphoglycerate  (cytosol)
   Genes: BJKHBEAE_00648 or BJKHBEAE_02165

8. 3-(3,5-Diiodo-4-hydroxyphenyl)lactate:NAD+ oxidoreductase, EC 1.1.1.37
   NAD + 3-(3,5-Diiodo-4-hydroxyphenyl)lactate <-> H+ + NADH + 3,5-Diiodo-4-hydroxyphenylpyruvate  (cytosol)
   Genes: BJKHBEAE_03442

9. 3-Phospho-D-erythronate hydro-lyase, EC 4.2.1.11
   3-Phospho-D-erythronate <-> H2O + Phosphoenol-4-deoxy-3-tetrulosonate  (cytosol)
   Genes: BJKHBEAE_00831

10. ATP:(R)-glycerate 2-phosphotransferase, EC 2.7.1.165
   ATP + Glycerate -> H+ + ADP + 2-Phospho-D-glycerate  (cytosol)
   Genes: BJKHBEAE_01927 or BJKHBEAE_03834

11. 2-phospho-D-glycerate hydro-lyase (phosphoenolpyruvate-forming), EC 4.2.1.11
   2-Phospho-D-glycerate <-> H2O + Phosphoenolpyruvate  (cytosol)
   Genes: BJKHBEAE_00831

12. phosphate:oxaloacetate carboxy-lyase (adding phosphate;phosphoenolpyruvate-forming), EC 4.1.1.31
   H2O + CO2 + Phosphoenolpyruvate -> Phosphate + H+ + Oxaloacetate  (cytosol)
   Genes: BJKHBEAE_03251

13. 5,10-Methylenetetrahydrofolate:glycine hydroxymethyltransferase, EC 2.1.2.1
   H2O + Glycine + 5-10-Methylenetetrahydrofolate <-> L-Serine + Tetrahydrofolate  (cytosol)
   Genes: BJKHBEAE_01153

14. 5,10-methylenetetrahydromethanopterin:glycine hydroxymethyltransferase, EC 2.1.2.1
   L-Serine + H4MPT -> H2O + Glycine + 5,10-Methylenetetrahydromethanopterin  (cytosol)
   Genes: BJKHBEAE_01153

15. formaldehyde thf binding
   Formaldehyde + Tetrahydrofolate -> H2O + 5-10-Methylenetetrahydrofolate  (cytosol)

Genes: BJKHBEAE_03442, BJKHBEAE_03251, BJKHBEAE_00831, BJKHBEAE_01153, BJKHBEAE_03638, BJKHBEAE_03639, BJKHBEAE_01308, BJKHBEAE_03002, BJKHBEAE_00648, BJKHBEAE_02165, BJKHBEAE_01927, BJKHBEAE_03834

Subsystem: formaldehyde assimilation I (serine pathway)